A KEGG organism pathway
Organism: Neorhizobium galegae bv. orientalis HAMBI 540 (Prokaryotes > Bacteria > Alphaproteobacteria > Neorhizobium)
Projected from a reference pathway through KEGG orthologs, so not all of it need apply to this organism.

Interactions and regulation (reference wiring, genes placed by orthology)
nifS activates RG540_CH14330 [TST]/RG540_CH29370 [TST].
nifS activates RG540_CH36260 [tusA].
RG540_CH10790 [moaD] binds RG540_PA05830 [moeB].
RG540_CH10790 [moaD] activates RG540_CH10780 [MOCS2B].
nifS activates RG540_PA05830 [moeB].

Genes
nifS (RG540_CH17640): Nitrogenase cofactor synthesis protein NifS [K04487; EC 2.8.1.7]
RG540_CH14330: Sulfurtransferase [K01011; EC 2.8.1.1, 2.8.1.2]
RG540_CH29370: Sulfurtransferase [K01011; EC 2.8.1.1, 2.8.1.2]
RG540_CH36260: SirA family protein [K04085; EC 2.8.1.-]
RG540_CH29700: TRNA (5-methylaminomethyl-2-thiouridylate)-methyltransferase [K00566; EC 2.8.1.13]
RG540_CH10780: Molybdopterin biosynthesis MoaE protein [K03635; EC 2.8.1.12]
RG540_CH16800: Molybdenum cofactor biosynthesis protein A [K03639; EC 4.1.99.22]
RG540_CH10790: Molybdopterin converting factor, subunit 1 [K03636]
RG540_PA05830: Bacteriocin biosynthesis protein [K21029; EC 2.7.7.80]
RG540_CH18450: Molybdenum cofactor biosynthesis protein C [K03637; EC 4.6.1.17]
RG540_CH04640: Molybdenum cofactor biosynthesis protein B [K03638; EC 2.7.7.75]

The pathway described above: Sulfur relay system - Neorhizobium galegae bv. orientalis HAMBI 540
KEGG pathway ngg04122
Class: Genetic Information Processing > Folding, sorting and degradation
